# Metabolic pathways - Prunus persica (peach) (part 4 of 13)
KEGG pathway pper01100
Organism: Prunus persica (peach) (Eukaryotes > Plants > Eudicots > Rose family)
Genes are placed on KEGG's reference pathway by orthology. The organism may not use every step.

Ascorbate biosynthesis, plants, fructose-6P => ascorbate (module M00114, complete in this genome)
Step 2: D-Mannose 6-phosphate <=> D-Mannose 1-phosphate (R01818, EC 5.4.2.8). Catalysed by phosphomannomutase: 18787652.
Step 3: D-Mannose 1-phosphate <=> GDP-mannose. GTP + D-Mannose 1-phosphate <=> Diphosphate + GDP-mannose (R00885, EC 2.7.7.13). Catalysed by mannose-1-phosphate guanylyltransferase: 18776755, 18784327, 18787086.
Step 4: GDP-mannose <=> GDP-L-galactose (R00889, EC 5.1.3.18). Catalysed by GDP-D-mannose 3', 5'-epimerase: 18772650, 18792175.
Step 5: GDP-L-galactose <=> beta-L-Galactose 1-phosphate. GDP-L-galactose + D-Mannose 1-phosphate <=> beta-L-Galactose 1-phosphate + GDP-mannose (R07678, EC 2.7.7.69). Catalysed by GDP-L-galactose phosphorylase: 18778931, 18781345.
Step 6: beta-L-Galactose 1-phosphate <=> L-Galactose. beta-L-Galactose 1-phosphate + H2O <=> L-Galactose + Orthophosphate (R07674, EC 3.1.3.93). Catalysed by inositol-phosphate phosphatase / L-galactose 1-phosphate phosphatase: 18779066; inositol-phosphate phosphatase / L-galactose 1-phosphate phosphatase / histidinol-phosphatase: 18768639.
Step 7: L-Galactose <=> L-Galactono-1,4-lactone. L-Galactose + NAD+ <=> L-Galactono-1,4-lactone + NADH + H+ (R07675, EC 1.1.1.316). Catalysed by L-galactose dehydrogenase: 18766583.
Step 8: L-Galactono-1,4-lactone <=> Ascorbate. L-Galactono-1,4-lactone + 2 Ferricytochrome c <=> Ascorbate + 2 Ferrocytochrome c + 2 H+ (R00640, EC 1.3.2.3). Catalysed by L-galactono-1,4-lactone dehydrogenase: 18769548.

Gibberellin A12 biosynthesis, plants, GAPP => GA12 (module M00927, complete in this genome)
Step 1: Geranylgeranyl diphosphate <=> ent-Copalyl diphosphate (R02068, EC 5.5.1.13). Catalysed by ent-copalyl diphosphate synthase: 18767747.
Step 2: ent-Copalyl diphosphate <=> ent-Kaurene. ent-Copalyl diphosphate <=> ent-Kaurene + Diphosphate (R05092, EC 4.2.3.19). Catalysed by ent-kaurene synthase: 18778990.
Step 3: ent-Kaurene <=> Kaur-16-en-18-ol. ent-Kaurene + [Reduced NADPH---hemoprotein reductase] + Oxygen <=> Kaur-16-en-18-ol + [Oxidized NADPH---hemoprotein reductase] + H2O (R06291, EC 1.14.14.86). Catalysed by ent-kaurene oxidase: 18791732.
Step 4: Kaur-16-en-18-ol <=> Kaur-16-en-18-al. Kaur-16-en-18-ol + [Reduced NADPH---hemoprotein reductase] + Oxygen <=> Kaur-16-en-18-al + [Oxidized NADPH---hemoprotein reductase] + 2 H2O (R06292, EC 1.14.14.86). Catalysed by ent-kaurene oxidase: 18791732.
Step 5: Kaur-16-en-18-al <=> Kaur-16-en-18-oic acid. Kaur-16-en-18-al + [Reduced NADPH---hemoprotein reductase] + Oxygen <=> Kaur-16-en-18-oic acid + [Oxidized NADPH---hemoprotein reductase] + H2O (R06293, EC 1.14.14.86). Catalysed by ent-kaurene oxidase: 18791732.
Step 6: Kaur-16-en-18-oic acid <=> ent-7alpha-Hydroxykaur-16-en-19-oic acid. Kaur-16-en-18-oic acid + [Reduced NADPH---hemoprotein reductase] + Oxygen <=> ent-7alpha-Hydroxykaur-16-en-19-oic acid + [Oxidized NADPH---hemoprotein reductase] + H2O (R06294, EC 1.14.14.107). Catalysed by ent-kaurenoic acid monooxygenase: 18776554, 18776771, 18784549, 18784550, 18785864, 18786347, 18786970.
Step 7: ent-7alpha-Hydroxykaur-16-en-19-oic acid <=> Gibberellin A12 aldehyde. ent-7alpha-Hydroxykaur-16-en-19-oic acid + [Reduced NADPH---hemoprotein reductase] + Oxygen <=> Gibberellin A12 aldehyde + [Oxidized NADPH---hemoprotein reductase] + 2 H2O (R06295, EC 1.14.14.107). Catalysed by ent-kaurenoic acid monooxygenase: 18776554, 18776771, 18784549, 18784550, 18785864, 18786347, 18786970.
Step 8: Gibberellin A12 aldehyde <=> Gibberellin A12. Gibberellin A12 aldehyde + [Reduced NADPH---hemoprotein reductase] + Oxygen <=> Gibberellin A12 + [Oxidized NADPH---hemoprotein reductase] + H2O (R06297, EC 1.14.14.107). Catalysed by ent-kaurenoic acid monooxygenase: 18776554, 18776771, 18784549, 18784550, 18785864, 18786347, 18786970.

Gibberellin A4/A1 biosynthesis, plants, GA12/GA53 => GA4/GA1 (module M00928, complete in this genome)
Step 1: Gibberellin A12 <=> Gibberellin A15 open lactone. Gibberellin A12 + 2-Oxoglutarate + Oxygen <=> Gibberellin A15 open lactone + Succinate + CO2 (R06322, EC 1.14.11.12). Catalysed by gibberellin-44 dioxygenase: 18786361, 18787720, 18788460, 18790852, 18793678.
Step 2: Gibberellin A15 open lactone <=> Gibberellin A24. Gibberellin A15 open lactone + 2-Oxoglutarate + Oxygen <=> Gibberellin A24 + Succinate + CO2 + H2O (R06323, EC 1.14.11.12). Catalysed by gibberellin-44 dioxygenase: 18786361, 18787720, 18788460, 18790852, 18793678.
Step 3: Gibberellin A24 <=> Gibberellin A9. Gibberellin A24 <=> Gibberellin A9 + CO2 (R06326, EC 1.14.11.12). Catalysed by gibberellin-44 dioxygenase: 18786361, 18787720, 18788460, 18790852, 18793678.
Step 4: Gibberellin A9 <=> Gibberellin A4. Gibberellin A9 + 2-Oxoglutarate + Oxygen <=> Gibberellin A4 + Succinate + CO2 (R06336, EC 1.14.11.15). Catalysed by gibberellin 3beta-dioxygenase: 109950151, 18784122, 18785834, 18788831, 18793587.
Step 5: New starting compound: Gibberellin A53 <=> Gibberellin A44 diacid. Gibberellin A53 + 2-Oxoglutarate + Oxygen <=> Gibberellin A44 diacid + Succinate + CO2 (R05097, EC 1.14.11.12). Catalysed by gibberellin-44 dioxygenase: 18786361, 18787720, 18788460, 18790852, 18793678.
Step 6: Gibberellin A44 diacid <=> Gibberellin A19. Gibberellin A44 diacid + 2-Oxoglutarate + Oxygen <=> Gibberellin A19 + Succinate + CO2 + H2O (R03806, EC 1.14.11.12). Catalysed by gibberellin-44 dioxygenase: 18786361, 18787720, 18788460, 18790852, 18793678.
Step 7: Gibberellin A19 <=> Gibberellin A20. Gibberellin A19 + 2 2-Oxoglutarate + 2 Oxygen <=> Gibberellin A20 + 3 CO2 + 2 Succinate + H2O (R03807, EC 1.14.11.12). Catalysed by gibberellin-44 dioxygenase: 18786361, 18787720, 18788460, 18790852, 18793678.
Step 8: Gibberellin A20 <=> Gibberellin A1. Gibberellin A20 + 2-Oxoglutarate + Oxygen <=> Gibberellin A1 + Succinate + CO2 (R03009, EC 1.14.11.15). Catalysed by gibberellin 3beta-dioxygenase: 109950151, 18784122, 18785834, 18788831, 18793587.

Shikimate pathway, phosphoenolpyruvate + erythrose-4P => chorismate (module M00022, complete in this genome)
Step 1: Phosphoenolpyruvate + D-Erythrose 4-phosphate <=> 2-Dehydro-3-deoxy-D-arabino-heptonate 7-phosphate. Phosphoenolpyruvate + D-Erythrose 4-phosphate + H2O <=> 2-Dehydro-3-deoxy-D-arabino-heptonate 7-phosphate + Orthophosphate (R01826, EC 2.5.1.54). Catalysed by 3-deoxy-7-phosphoheptulonate synthase: 18766803, 18774550, 18778115, 18789124.
Step 2: 2-Dehydro-3-deoxy-D-arabino-heptonate 7-phosphate <=> 3-Dehydroquinate. 2-Dehydro-3-deoxy-D-arabino-heptonate 7-phosphate <=> 3-Dehydroquinate + Orthophosphate (R03083, EC 4.2.3.4). Catalysed by 3-dehydroquinate synthase: 18771889.
Step 3: 3-Dehydroquinate <=> 3-Dehydroshikimate. 3-Dehydroquinate <=> 3-Dehydroshikimate + H2O (R03084, EC 4.2.1.10). Catalysed by 3-dehydroquinate dehydratase / shikimate dehydrogenase: 18773898, 18774263, 18774393.
Step 4: 3-Dehydroshikimate <=> Shikimate. Shikimate + NADP+ <=> 3-Dehydroshikimate + NADPH + H+ (R02413, EC 1.1.1.25). Catalysed by 3-dehydroquinate dehydratase / shikimate dehydrogenase: 18773898, 18774263, 18774393.
Step 5: Shikimate <=> Shikimate 3-phosphate. ATP + Shikimate <=> ADP + Shikimate 3-phosphate (R02412, EC 2.7.1.71). Catalysed by shikimate kinase: 18774422.
Step 6: Shikimate 3-phosphate <=> 5-O-(1-Carboxyvinyl)-3-phosphoshikimate. Phosphoenolpyruvate + Shikimate 3-phosphate <=> Orthophosphate + 5-O-(1-Carboxyvinyl)-3-phosphoshikimate (R03460, EC 2.5.1.19). Catalysed by 3-phosphoshikimate 1-carboxyvinyltransferase: 18786788.
Step 7: 5-O-(1-Carboxyvinyl)-3-phosphoshikimate <=> Chorismate. 5-O-(1-Carboxyvinyl)-3-phosphoshikimate <=> Chorismate + Orthophosphate (R01714, EC 4.2.3.5). Catalysed by chorismate synthase: 18784593.

Castasterone biosynthesis, plants, campesterol => castasterone (module M00371, complete in this genome)
Step 1: Campesterol <=> 22alpha-Hydroxy-campesterol. Campesterol + Oxygen + [Reduced NADPH---hemoprotein reductase] <=> 22alpha-Hydroxy-campesterol + [Oxidized NADPH---hemoprotein reductase] + H2O (R07445, EC 1.14.14.178). Catalysed by steroid 22S-hydroxylase: 18770032; steroid 22S-hydroxylase: 18782463, 18784320.
Step 2: 22alpha-Hydroxy-campesterol <=> (22S)-22-Hydroxycampest-4-en-3-one. 22alpha-Hydroxy-campesterol + [Reduced NADPH---hemoprotein reductase] + Oxygen <=> (22S)-22-Hydroxycampest-4-en-3-one + [Oxidized NADPH---hemoprotein reductase] + 2 H2O (R07446, EC 1.14.19.79). Catalysed by 3beta,22alpha-dihydroxysteroid 3-dehydrogenase: 18785088.
Step 3: (22S)-22-Hydroxycampest-4-en-3-one <=> 22alpha-Hydroxy-5alpha-campestan-3-one. (22S)-22-Hydroxycampest-4-en-3-one + NADPH + H+ <=> 22alpha-Hydroxy-5alpha-campestan-3-one + NADP+ (R07447, EC 1.3.1.22). Catalysed by steroid 5-alpha-reductase: 18775232.
Step 4: 22alpha-Hydroxy-5alpha-campestan-3-one <=> 3-Dehydro-6-deoxoteasterone. 22alpha-Hydroxy-5alpha-campestan-3-one + [Reduced NADPH---hemoprotein reductase] + Oxygen <=> 3-Dehydro-6-deoxoteasterone + [Oxidized NADPH---hemoprotein reductase] + H2O (R07791, EC 1.14.14.147). Catalysed by 3-epi-6-deoxocathasterone 23-monooxygenase: 18771246; 3-epi-6-deoxocathasterone 23-monooxygenase: 18784338.
Step 5: 3-Dehydro-6-deoxoteasterone <=> 6-Deoxotyphasterol. Reaction R07473. No gene is listed for this step.
Step 6: 6-Deoxotyphasterol <=> 6-Deoxocastasterone. 6-Deoxotyphasterol + NADPH + H+ + Oxygen <=> 6-Deoxocastasterone + NADP+ + H2O (R07474, EC 1.14.-.-). Catalysed by typhasterol/6-deoxotyphasterol 2alpha-hydroxylase: 18783701.
Step 7: 6-Deoxocastasterone <=> 6alpha-Hydroxycastasterone. 6-Deoxocastasterone + Oxygen + [Reduced NADPH---hemoprotein reductase] <=> 6alpha-Hydroxycastasterone + H2O + [Oxidized NADPH---hemoprotein reductase] (R07450, EC 1.14.14.179). Catalysed by brassinosteroid 6-oxygenase: 18782277.
Step 8: 6alpha-Hydroxycastasterone <=> Castasterone. 6alpha-Hydroxycastasterone + Oxygen + [Reduced NADPH---hemoprotein reductase] <=> Castasterone + 2 H2O + [Oxidized NADPH---hemoprotein reductase] (R07451, EC 1.14.14.179). Catalysed by brassinosteroid 6-oxygenase: 18782277.

C5 isoprenoid biosynthesis, mevalonate pathway (module M00095, complete in this genome)
Step 1: Acetyl-CoA <=> Acetoacetyl-CoA. Reaction R00238 (18780173, 18781883, 18767163, 18788473), as in step 28 of module M00087.
Step 2: Acetoacetyl-CoA + Acetyl-CoA <=> (S)-3-Hydroxy-3-methylglutaryl-CoA. (S)-3-Hydroxy-3-methylglutaryl-CoA + CoA <=> Acetyl-CoA + H2O + Acetoacetyl-CoA (R01978, EC 2.3.3.10). Catalysed by hydroxymethylglutaryl-CoA synthase: 18777865.
Step 3: (S)-3-Hydroxy-3-methylglutaryl-CoA <=> (R)-Mevalonate. (R)-Mevalonate + CoA + 2 NADP+ <=> (S)-3-Hydroxy-3-methylglutaryl-CoA + 2 NADPH + 2 H+ (R02082, EC 1.1.1.34). Catalysed by hydroxymethylglutaryl-CoA reductase (NADPH): 18766576, 18769510, 18770980.
Step 4: (R)-Mevalonate <=> (R)-5-Phosphomevalonate. ATP + (R)-Mevalonate <=> ADP + (R)-5-Phosphomevalonate (R02245, EC 2.7.1.36). Catalysed by mevalonate kinase: 18772613.
Step 5: (R)-5-Phosphomevalonate <=> (R)-5-Diphosphomevalonate. ATP + (R)-5-Phosphomevalonate <=> ADP + (R)-5-Diphosphomevalonate (R03245, EC 2.7.4.2). Catalysed by phosphomevalonate kinase: 18777683.
Step 6: (R)-5-Diphosphomevalonate <=> Isopentenyl diphosphate. ATP + (R)-5-Diphosphomevalonate <=> ADP + Orthophosphate + Isopentenyl diphosphate + CO2 (R01121, EC 4.1.1.33). Catalysed by diphosphomevalonate decarboxylase: 18778318.
Step 7: Isopentenyl diphosphate <=> Dimethylallyl diphosphate. Reaction R01123 (18772960), as in step 8 of module M00096.

Tryptophan biosynthesis, chorismate => tryptophan (module M00023, complete in this genome)
Step 1: Chorismate <=> Anthranilate. Chorismate + Ammonia <=> Anthranilate + Pyruvate + H2O (R00985, EC 4.1.3.27). Catalysed by anthranilate synthase component I: 18772863, 18785562; anthranilate synthase component II: 18788993. Alternatively: Chorismate + L-Glutamine <=> Anthranilate + Pyruvate + L-Glutamate (R00986, EC 4.1.3.27). Catalysed by anthranilate synthase component I: 18772863, 18785562; anthranilate synthase component II: 18788993.
Step 2: Anthranilate <=> N-(5-Phospho-D-ribosyl)anthranilate. N-(5-Phospho-D-ribosyl)anthranilate + Diphosphate <=> Anthranilate + 5-Phospho-alpha-D-ribose 1-diphosphate (R01073, EC 2.4.2.18). Catalysed by anthranilate phosphoribosyltransferase: 18778045.
Step 3: N-(5-Phospho-D-ribosyl)anthranilate <=> 1-(2-Carboxyphenylamino)-1-deoxy-D-ribulose 5-phosphate (R03509, EC 5.3.1.24). Catalysed by phosphoribosylanthranilate isomerase: 18786763.
Step 4: 1-(2-Carboxyphenylamino)-1-deoxy-D-ribulose 5-phosphate <=> Indoleglycerol phosphate. 1-(2-Carboxyphenylamino)-1-deoxy-D-ribulose 5-phosphate <=> Indoleglycerol phosphate + CO2 + H2O (R03508, EC 4.1.1.48). Catalysed by indole-3-glycerol phosphate synthase: 18781978.
Step 5: Indoleglycerol phosphate <=> L-Tryptophan. L-Serine + Indoleglycerol phosphate <=> L-Tryptophan + D-Glyceraldehyde 3-phosphate + H2O (R02722, EC 4.2.1.20). Catalysed by tryptophan synthase alpha chain: 18768054, 18781611, 18782524, 18784424; tryptophan synthase beta chain: 18780610; tryptophan synthase beta chain: 18782681.

Ornithine biosynthesis, glutamate => ornithine (module M00028, complete in this genome)
Step 1: L-Glutamate <=> N-Acetyl-L-glutamate. Acetyl-CoA + L-Glutamate <=> CoA + N-Acetyl-L-glutamate (R00259, EC 2.3.1.1). Catalysed by glutamate N-acetyltransferase / amino-acid N-acetyltransferase: 18774242; amino-acid N-acetyltransferase: 18775099.
Step 2: N-Acetyl-L-glutamate <=> N-Acetyl-L-glutamate 5-phosphate. ATP + N-Acetyl-L-glutamate <=> ADP + N-Acetyl-L-glutamate 5-phosphate (R02649, EC 2.7.2.8). Catalysed by acetylglutamate kinase: 18788805.
Step 3: N-Acetyl-L-glutamate 5-phosphate <=> N-Acetyl-L-glutamate 5-semialdehyde. N-Acetyl-L-glutamate 5-semialdehyde + Orthophosphate + NADP+ <=> N-Acetyl-L-glutamate 5-phosphate + NADPH + H+ (R03443, EC 1.2.1.38). Catalysed by N-acetyl-gamma-glutamyl-phosphate reductase: 18767288.
Step 4: N-Acetyl-L-glutamate 5-semialdehyde <=> N-Acetylornithine. N-Acetylornithine + 2-Oxoglutarate <=> N-Acetyl-L-glutamate 5-semialdehyde + L-Glutamate (R02283, EC 2.6.1.11). Catalysed by acetylornithine aminotransferase: 18779644, 18784355.
Step 5: N-Acetylornithine <=> L-Ornithine. N-Acetylornithine + H2O <=> Acetate + L-Ornithine (R00669, EC 3.5.1.14, 3.5.1.16). Catalysed by acetylornithine deacetylase: 18777073; aminoacylase: 18767701, 18792444. Alternatively: N-Acetylornithine + L-Glutamate <=> L-Ornithine + N-Acetyl-L-glutamate (R02282, EC 2.3.1.35). Catalysed by glutamate N-acetyltransferase / amino-acid N-acetyltransferase: 18774242.

Pyrimidine degradation, uracil => beta-alanine, thymine => 3-aminoisobutanoate (module M00046, complete in this genome)
Step 1: Uracil <=> 5,6-Dihydrouracil. 5,6-Dihydrouracil + NADP+ <=> Uracil + NADPH + H+ (R00978, EC 1.3.1.2). Catalysed by dihydropyrimidine dehydrogenase (NADP+): 18777397.
Step 2: 5,6-Dihydrouracil <=> 3-Ureidopropionate. 5,6-Dihydrouracil + H2O <=> 3-Ureidopropionate (R02269, EC 3.5.2.2). Catalysed by dihydropyrimidinase: 18778568, 18780627.
Step 3: 3-Ureidopropionate <=> beta-Alanine. 3-Ureidopropionate + H2O <=> beta-Alanine + CO2 + Ammonia (R00905, EC 3.5.1.6). Catalysed by beta-ureidopropionase: 18768907.
Step 4: New starting compound: Thymine <=> (R)-5,6-Dihydrothymine. (R)-5,6-Dihydrothymine + NADP+ <=> Thymine + NADPH + H+ (R01415, EC 1.3.1.2). Catalysed by dihydropyrimidine dehydrogenase (NADP+): 18777397.
Step 5: (R)-5,6-Dihydrothymine <=> (R)-3-Ureidoisobutyrate. (R)-5,6-Dihydrothymine + H2O <=> (R)-3-Ureidoisobutyrate (R03055, EC 3.5.2.2). Catalysed by dihydropyrimidinase: 18778568, 18780627.
Step 6: (R)-3-Ureidoisobutyrate <=> (R)-3-Amino-2-methylpropanoate. (R)-3-Ureidoisobutyrate + H2O <=> (R)-3-Amino-2-methylpropanoate + CO2 + Ammonia (R04666, EC 3.5.1.6). Catalysed by beta-ureidopropionase: 18768907.

Glyoxylate cycle (module M00012, complete in this genome)
Step 1: Acetyl-CoA + Oxaloacetate <=> Citrate. Reaction R00351 (18782404, 18787309), as in step 1 of module M00010.
Step 2: Citrate <=> cis-Aconitate. Reaction R01325 (18770920, 18781917), as in step 2 of module M00010.
Step 3: cis-Aconitate <=> Isocitrate. Reaction R01900 (18770920, 18781917), as in step 2 of module M00010.
Step 4: Isocitrate <=> Glyoxylate. Isocitrate <=> Succinate + Glyoxylate (R00479, EC 4.1.3.1). Catalysed by isocitrate/methylisocitrate lyase: 18784380.
Step 5: Acetyl-CoA + Glyoxylate <=> (S)-Malate. (S)-Malate + CoA <=> Acetyl-CoA + H2O + Glyoxylate (R00472, EC 2.3.3.9). Catalysed by malate synthase: 18777105.
Step 6: (S)-Malate <=> Oxaloacetate. (S)-Malate + NAD+ <=> Oxaloacetate + NADH + H+ (R00342, EC 1.1.1.37). Catalysed by malate dehydrogenase: 18779761, 18788358; malate dehydrogenase: 18768488, 18773149, 18777783, 18780643, 18780671.

C4-dicarboxylic acid cycle, NAD - malic enzyme type (module M00171, complete in this genome)
Step 1: Phosphoenolpyruvate <=> Oxaloacetate. Orthophosphate + Oxaloacetate <=> H2O + Phosphoenolpyruvate + CO2 (R00345, EC 4.1.1.31). Catalysed by phosphoenolpyruvate carboxylase: 18779393, 18781777, 18791377.
Step 2: Oxaloacetate <=> L-Aspartate. L-Aspartate + 2-Oxoglutarate <=> Oxaloacetate + L-Glutamate (R00355, EC 2.6.1.1). Catalysed by aspartate aminotransferase, chloroplastic: 18791014; aspartate aminotransferase, cytoplasmic: 18789734, 18792440; aspartate aminotransferase, mitochondrial: 18783045.
Step 3: L-Aspartate <=> Oxaloacetate. Reaction R00355 (18791014, 18789734, 18792440, 18783045), as in step 2 of module M00171.
Step 4: Oxaloacetate <=> (S)-Malate. Reaction R00342 (18779761, 18788358, 18768488, 18773149, 18777783, 18780643, 18780671), as in step 6 of module M00012.
Step 5: (S)-Malate <=> Pyruvate. (S)-Malate + NAD+ <=> Pyruvate + CO2 + NADH + H+ (R00214, EC 1.1.1.39). Catalysed by malate dehydrogenase (decarboxylating): 18784996, 18787040.
Step 6: Pyruvate <=> L-Alanine. L-Alanine + 2-Oxoglutarate <=> Pyruvate + L-Glutamate (R00258, EC 2.6.1.2). Catalysed by alanine transaminase: 18781746; glutamate--glyoxylate aminotransferase: 18788891.
Step 7: L-Alanine <=> Pyruvate. Reaction R00258 (18781746, 18788891), as in step 6 of module M00171.
Step 8: Pyruvate <=> Phosphoenolpyruvate. ATP + Pyruvate + Orthophosphate <=> AMP + Phosphoenolpyruvate + Diphosphate (R00206, EC 2.7.9.1). Catalysed by pyruvate, orthophosphate dikinase: 18792472.

Pyrimidine deoxyribonucleotide biosynthesis, UDP => dTTP (module M00938, complete in this genome)
Step 1: UDP <=> dUDP. Reaction R02018 (18768453, 18775452, 18783959, 18790174), as in step 7 of module M00053.
Step 2: dUDP <=> dUTP. Reaction R02331 (18776841, 18786972, 18793079), as in step 8 of module M00053.
Step 3: dUTP <=> dUMP. dUTP + H2O <=> dUMP + Diphosphate (R02100, EC 3.6.1.23). Catalysed by dUTP diphosphatase: 18788336.
Step 4: dUMP <=> dTMP. dUMP + 5,10-Methylenetetrahydrofolate <=> Dihydrofolate + dTMP (R02101, EC 2.1.1.45). Catalysed by dihydrofolate reductase / thymidylate synthase: 18768793.
Step 5: dTMP <=> dTDP. ATP + dTMP <=> ADP + dTDP (R02094, EC 2.7.4.9). Catalysed by dTMP kinase: 18782196, 18782348.
Step 6: dTDP <=> dTTP. ATP + dTDP <=> ADP + dTTP (R02093, EC 2.7.4.6). Catalysed by nucleoside-diphosphate kinase: 18776841, 18786972, 18793079.

Guanine ribonucleotide biosynthesis, IMP => GDP,GTP (module M00050, complete in this genome)
Step 1: IMP <=> Xanthosine 5'-phosphate. IMP + NAD+ + H2O <=> Xanthosine 5'-phosphate + NADH + H+ (R01130, EC 1.1.1.205). Catalysed by IMP dehydrogenase: 18779725.
Step 2: Xanthosine 5'-phosphate <=> GMP. ATP + Xanthosine 5'-phosphate + Ammonia <=> AMP + Diphosphate + GMP (R01230, EC 6.3.5.2). Catalysed by GMP synthase (glutamine-hydrolysing): 18775916. Alternatively: ATP + Xanthosine 5'-phosphate + L-Glutamine + H2O <=> AMP + Diphosphate + GMP + L-Glutamate (R01231, EC 6.3.5.2). Catalysed by GMP synthase (glutamine-hydrolysing): 18775916.
Step 3: GMP <=> GDP. ATP + GMP <=> ADP + GDP (R00332, EC 2.7.4.8). Catalysed by guanylate kinase: 18769265, 18793690.
Step 4: GDP <=> GTP. ATP + GDP <=> ADP + GTP (R00330, EC 2.7.4.6). Catalysed by nucleoside-diphosphate kinase: 18776841, 18786972, 18793079.

Pyrimidine ribonucleotide biosynthesis, UMP => UDP/UTP,CDP/CTP (module M00052, complete in this genome)
Step 1: UMP <=> UDP. ATP + UMP <=> ADP + UDP (R00158, EC 2.7.4.14, 2.7.4.22). Catalysed by uridylate kinase: 18772982; UMP-CMP kinase: 18768455, 18782219, 18787398.
Step 2: UDP <=> UTP. ATP + UDP <=> ADP + UTP (R00156, EC 2.7.4.6). Catalysed by nucleoside-diphosphate kinase: 18776841, 18786972, 18793079.
Step 3: UTP <=> CTP. ATP + UTP + Ammonia <=> ADP + Orthophosphate + CTP (R00571, EC 6.3.4.2). Catalysed by CTP synthase: 18768452, 18776465, 18780192, 18781190. Alternatively: ATP + UTP + L-Glutamine + H2O <=> ADP + Orthophosphate + CTP + L-Glutamate (R00573, EC 6.3.4.2). Catalysed by CTP synthase: 18768452, 18776465, 18780192, 18781190.
Step 4: CTP <=> CDP. ATP + CDP <=> ADP + CTP (R00570, EC 2.7.4.6). Catalysed by nucleoside-diphosphate kinase: 18776841, 18786972, 18793079.

Flavanone biosynthesis, phenylalanine => naringenin (module M00137, complete in this genome)
Step 1: L-Phenylalanine <=> trans-Cinnamate. Reaction R00697 (18772065, 18784865), as in step 1 of module M00039.
Step 2: trans-Cinnamate <=> 4-Coumarate. Reaction R02253 (18772818, 18791756), as in step 2 of module M00039.
Step 3: 4-Coumarate <=> p-Coumaroyl-CoA. Reaction R01616 (18767376, 18769172, 18770881, 18772555, 18775759, 18775963, 18781615, 18786755, 18791728, 18792004, 18792923), as in step 4 of module M00039.
Step 4: p-Coumaroyl-CoA <=> Naringenin chalcone. p-Coumaroyl-CoA + 3 Malonyl-CoA <=> Naringenin chalcone + 4 CoA + 3 CO2 (R01613, EC 2.3.1.74). Catalysed by chalcone synthase: 18766147, 18789485, 18793306.
Step 5: Naringenin chalcone <=> Naringenin. Naringenin <=> Naringenin chalcone (R02446, EC 5.5.1.6). Catalysed by chalcone isomerase: 18784995, 18786520.

Tyrosine degradation, tyrosine => homogentisate (module M00044, complete in this genome)
Step 1: L-Tyrosine <=> 3-(4-Hydroxyphenyl)pyruvate. L-Tyrosine + 2-Oxoglutarate <=> 3-(4-Hydroxyphenyl)pyruvate + L-Glutamate (R00734, EC 2.6.1.1, 2.6.1.5, 2.6.1.9). Catalysed by aspartate aminotransferase, chloroplastic: 18791014; tyrosine aminotransferase: 18765981, 18766018, 18780545; histidinol-phosphate aminotransferase: 18774982; aspartate aminotransferase, cytoplasmic: 18789734, 18792440; aspartate aminotransferase, mitochondrial: 18783045; bifunctional aspartate aminotransferase and glutamate/aspartate-prephenate aminotransferase: 18772763.
Step 2: 3-(4-Hydroxyphenyl)pyruvate <=> Homogentisate. 3-(4-Hydroxyphenyl)pyruvate + Oxygen <=> Homogentisate + CO2 (R02521, EC 1.13.11.27). Catalysed by 4-hydroxyphenylpyruvate dioxygenase: 18782301.
Step 3: Homogentisate <=> 4-Maleylacetoacetate. Homogentisate + Oxygen <=> 4-Maleylacetoacetate (R02519, EC 1.13.11.5). Catalysed by homogentisate 1,2-dioxygenase: 18780245.
Step 4: 4-Maleylacetoacetate <=> 4-Fumarylacetoacetate (R03181, EC 5.2.1.2). Catalysed by maleylacetoacetate isomerase: 18786088, 18790570.
Step 5: 4-Fumarylacetoacetate <=> Acetoacetate + Fumarate. Acetoacetate + Fumarate <=> 4-Fumarylacetoacetate + H2O (R01364, EC 3.7.1.2). Catalysed by fumarylacetoacetase: 18778817.

NAD biosynthesis, aspartate => quinolinate => NAD (module M00115, complete in this genome)
Step 1: L-Aspartate <=> Iminoaspartate. L-Aspartate + Oxygen <=> Iminoaspartate + Hydrogen peroxide (R00481, EC 1.4.3.16). Catalysed by L-aspartate oxidase: 18783016.
Step 2: Iminoaspartate <=> Quinolinate. Quinolinate + 2 H2O + Orthophosphate <=> Iminoaspartate + Glycerone phosphate (R04292, EC 2.5.1.72). Catalysed by quinolinate synthase: 18775689.
Step 3: Quinolinate <=> Nicotinate D-ribonucleotide. Nicotinate D-ribonucleotide + Diphosphate + CO2 <=> Quinolinate + 5-Phospho-alpha-D-ribose 1-diphosphate (R03348, EC 2.4.2.19). Catalysed by nicotinate-nucleotide pyrophosphorylase (carboxylating): 18791869.
Step 4: Nicotinate D-ribonucleotide <=> Deamino-NAD+. ATP + Nicotinate D-ribonucleotide <=> Diphosphate + Deamino-NAD+ (R03005, EC 2.7.7.1, 2.7.7.18). Catalysed by nicotinamide mononucleotide adenylyltransferase: 18778624, 18784451.
Step 5: Deamino-NAD+ <=> NAD+. ATP + Deamino-NAD+ + L-Glutamine + H2O <=> AMP + Diphosphate + NAD+ + L-Glutamate (R00257, EC 6.3.5.1). Catalysed by NAD+ synthase (glutamine-hydrolysing): 18777896.

Coenzyme A biosynthesis, pantothenate => CoA (module M00120, complete in this genome)
Step 1: Pantothenate <=> D-4'-Phosphopantothenate. ATP + Pantothenate <=> ADP + D-4'-Phosphopantothenate (R03018, EC 2.7.1.33). Catalysed by type II pantothenate kinase: 18791286.
Step 2: D-4'-Phosphopantothenate <=> (R)-4'-Phosphopantothenoyl-L-cysteine. ATP + D-4'-Phosphopantothenate + L-Cysteine <=> AMP + Diphosphate + (R)-4'-Phosphopantothenoyl-L-cysteine (R04230, EC 6.3.2.51). Catalysed by phosphopantothenate---cysteine ligase (ATP): 18791206.
Step 3: (R)-4'-Phosphopantothenoyl-L-cysteine <=> Pantetheine 4'-phosphate. (R)-4'-Phosphopantothenoyl-L-cysteine <=> Pantetheine 4'-phosphate + CO2 (R03269, EC 4.1.1.36). Catalysed by phosphopantothenoylcysteine decarboxylase: 18770216, 18776097.
Step 4: Pantetheine 4'-phosphate <=> Dephospho-CoA. ATP + Pantetheine 4'-phosphate <=> Diphosphate + Dephospho-CoA (R03035, EC 2.7.7.3). Catalysed by pantetheine-phosphate adenylyltransferase: 18771445.
Step 5: Dephospho-CoA <=> CoA. ATP + Dephospho-CoA <=> ADP + CoA (R00130, EC 2.7.1.24). Catalysed by dephospho-CoA kinase: 18768736, 18773494.

Biotin biosynthesis, pimeloyl-ACP/CoA => biotin (module M00123, complete in this genome)
Step 1: Pimeloyl-[acyl-carrier protein] <=> 8-Amino-7-oxononanoate. Pimeloyl-[acyl-carrier protein] + L-Alanine <=> 8-Amino-7-oxononanoate + Acyl-carrier protein + CO2 (R10124, EC 2.3.1.47). Catalysed by 8-amino-7-oxononanoate synthase: 109947684, 18777786.
Step 2: New starting compound: Pimeloyl-CoA <=> 8-Amino-7-oxononanoate. Pimeloyl-CoA + L-Alanine <=> 8-Amino-7-oxononanoate + CoA + CO2 (R03210, EC 2.3.1.47). Catalysed by 8-amino-7-oxononanoate synthase: 109947684, 18777786.
Step 3: 8-Amino-7-oxononanoate <=> 7,8-Diaminononanoate. S-Adenosyl-L-methionine + 8-Amino-7-oxononanoate <=> S-Adenosyl-4-methylthio-2-oxobutanoate + 7,8-Diaminononanoate (R03231, EC 2.6.1.62). Catalysed by bifunctional dethiobiotin synthetase / spermidine---8-amino-7-oxononanoate transaminase: 18789985.
Step 4: 7,8-Diaminononanoate <=> Dethiobiotin. ATP + 7,8-Diaminononanoate + CO2 <=> ADP + Orthophosphate + Dethiobiotin (R03182, EC 6.3.3.3). Catalysed by bifunctional dethiobiotin synthetase / spermidine---8-amino-7-oxononanoate transaminase: 18789985.
Step 5: Dethiobiotin <=> Biotin. Dethiobiotin + Sulfur donor + 2 S-Adenosyl-L-methionine + 2 e- + 2 H+ <=> Biotin + 2 L-Methionine + 2 5'-Deoxyadenosine (R01078, EC 2.8.1.6). Catalysed by biotin synthase: 18790529.

Sphingosine biosynthesis (module M00099, complete in this genome)
Step 1: Palmitoyl-CoA <=> 3-Dehydrosphinganine. Palmitoyl-CoA + L-Serine <=> 3-Dehydrosphinganine + CoA + CO2 (R01281, EC 2.3.1.50). Catalysed by serine palmitoyltransferase: 18777763, 18782645, 18793402.
Step 2: 3-Dehydrosphinganine <=> Sphinganine. Sphinganine + NADP+ <=> 3-Dehydrosphinganine + NADPH + H+ (R02978, EC 1.1.1.102). Catalysed by 3-dehydrosphinganine reductase: 18774118, 18775448.
Step 3: Sphinganine <=> Dihydroceramide. Acyl-CoA + Sphinganine <=> CoA + Dihydroceramide (R06517, EC 2.3.1.291). Catalysed by ceramide synthase: 18768705.
Step 4: Dihydroceramide <=> N-Acylsphingosine. Dihydroceramide + 2 Ferrocytochrome b5 + Oxygen + 2 H+ <=> N-Acylsphingosine + 2 Ferricytochrome b5 + 2 H2O (R06519, EC 1.14.19.17). Catalysed by sphingolipid 4-desaturase/C4-monooxygenase: 18780571.
Step 5: N-Acylsphingosine <=> Sphingosine. N-Acylsphingosine + H2O <=> Fatty acid + Sphingosine (R01494, EC 3.5.1.23). Catalysed by neutral ceramidase: 18774332, 18774391, 18792353.

N-glycan precursor trimming (module M00073, complete in this genome)
Step 1: (Glc)3 (GlcNAc)2 (Man)9 (Asn)1 <=> (Glc)2 (GlcNAc)2 (Man)9 (Asn)1. H2O + G00009 <=> beta-D-Glucose + G00171 (R05979, EC 3.2.1.106). Catalysed by mannosyl-oligosaccharide glucosidase: 18789500, 18791687.
Step 2: (Glc)2 (GlcNAc)2 (Man)9 (Asn)1 <=> (Glc)1 (GlcNAc)2 (Man)9 (Asn)1. H2O + G00171 <=> D-Glucose + G00010 (R05980, EC 3.2.1.207). Catalysed by mannosyl-oligosaccharide alpha-1,3-glucosidase: 18779859.
Step 3: (Glc)1 (GlcNAc)2 (Man)9 (Asn)1 <=> (GlcNAc)2 (Man)9 (Asn)1. H2O + G00010 <=> D-Glucose + G00011 (R05981, EC 3.2.1.207). Catalysed by mannosyl-oligosaccharide alpha-1,3-glucosidase: 18779859.
Step 4: (GlcNAc)2 (Man)9 (Asn)1 <=> (GlcNAc)2 (Man)8 (Asn)1. H2O + G00011 <=> D-Mannose + G10694 (R06722, EC 3.2.1.209). Catalysed by endoplasmic reticulum Man9GlcNAc2 1,2-alpha-mannosidase: 18780386.
Step 5: (GlcNAc)2 (Man)8 (Asn)1 <=> (GlcNAc)2 (Man)5 (Asn)1. G10694 + 3 H2O <=> G00012 + 3 D-Mannose (R12479, EC 3.2.1.113). Catalysed by mannosyl-oligosaccharide alpha-1,2-mannosidase: 18784439, 18790145.

Glycogen biosynthesis, glucose-1P => glycogen/starch (module M00854, complete in this genome)
Step 1: D-Glucose 1-phosphate <=> UDP-glucose. UTP + D-Glucose 1-phosphate <=> Diphosphate + UDP-glucose (R00289, EC 2.7.7.64, 2.7.7.9). Catalysed by UTP--glucose-1-phosphate uridylyltransferase: 18782008, 18787376; UDP-sugar pyrophosphorylase: 18790905; UTP---glucose-1-phosphate uridylyltransferase: 18786699.
Step 2: UDP-glucose <=> Amylose. UDP-glucose + Amylose <=> UDP + Amylose (R00292, EC 2.4.1.242). Catalysed by granule-bound starch synthase: 18776048, 18785206.
Step 3: From the substrate of step 1: D-Glucose 1-phosphate <=> ADP-glucose. ATP + D-Glucose 1-phosphate <=> Diphosphate + ADP-glucose (R00948, EC 2.7.7.27). Catalysed by glucose-1-phosphate adenylyltransferase: 18767135, 18769576, 18783403, 18789353, 18790178.
Step 4: ADP-glucose <=> Amylose. ADP-glucose + Amylose <=> ADP + Amylose (R02421, EC 2.4.1.21, 2.4.1.242). Catalysed by starch synthase: 18773945, 18774309, 18779016, 18779558, 18782349, 18785395; granule-bound starch synthase: 18776048, 18785206.
Step 5: Amylose <=> Starch (R02110, EC 2.4.1.18). Catalysed by 1,4-alpha-glucan branching enzyme: 18769891, 18778702, 18790312.
